# Cardiolipin Biosynthesis CL(i-13:0/21:0/21:0/i-22:0) (SMP0253072, PW254840)

Organism: Homo sapiens
Category: Metabolite Pathway / Metabolic

## Summary
Cardiolipin (CL) is an important component of the inner mitochondrial membrane where it constitutes about 20% of the total lipid composition. It is essential for the optimal function of numerous enzymes that are involved in mitochondrial energy metabolism (Wikipedia). Cardiolipin biosynthesis occurs mainly in the mitochondria, but there also exists an alternative synthesis route for CDP-diacylglycerol that takes place in the endoplasmic reticulum. This second route may supplement this pathway. All membrane-localized enzymes are coloured dark green in the image. First, dihydroxyacetone phosphate (or glycerone phosphate) from glycolysis is used by the cytosolic enzyme glycerol-3-phosphate dehydrogenase [NAD(+)] to synthesize sn-glycerol 3-phosphate. Second, the mitochondrial outer membrane enzyme glycerol-3-phosphate acyltransferase esterifies an acyl-group to the sn-1 position of sn-glycerol 3-phosphate to form 1-acyl-sn-glycerol 3-phosphate (lysophosphatidic acid or LPA). Third, the enzyme 1-acyl-sn-glycerol-3-phosphate acyltransferase converts LPA into phosphatidic acid (PA or 1,2-diacyl-sn-glycerol 3-phosphate) by esterifying an acyl-group to the sn-2 position of the glycerol backbone. PA is then transferred to the inner mitochondrial membrane to continue cardiolipin synthesis. Fourth, magnesium-dependent phosphatidate cytidylyltransferase catalyzes the conversion of PA into CDP-diacylglycerol. Fifth, CDP-diacylglycerol--glycerol-3-phosphate 3-phosphatidyltransferase synthesizes phosphatidylglycerophosphate (PGP). Sixth, phosphatidylglycerophosphatase and protein-tyrosine phosphatase dephosphorylates PGP to form phosphatidylglycerol (PG). Last, cardiolipin synthase catalyzes the synthesis of cardiolipin by transferring a phosphatidyl group from a second CDP-diacylglycerol to PG. It requires a divalent metal cation cofactor.

## Reactions among these elements
1. Dihydroxyacetone phosphate + NADH => Glycerol 3-phosphate + NAD; enzyme: Glycerol-3-phosphate dehydrogenase [NAD(+)], cytoplasmic (GPD1)
2. Isotridecanoyl-CoA + Glycerol 3-phosphate => Coenzyme A + LysoPA(i-13:0/0:0); enzyme: Glycerol-3-phosphate acyltransferase (GPAM)

## Proteins
Glycerol-3-phosphate dehydrogenase [NAD(+)], cytoplasmic (GPD1, P21695); 1-Acyl-sn-glycerol-3-phosphate acyltransferase epsilon (AGPAT5, Q9NUQ2); Phosphatidate cytidylyltransferase 2 (CDS2, O95674); CDP-diacylglycerol--glycerol-3-phosphate 3-phosphatidyltransferase, mitochondrial (PGS1, Q32NB8); Phosphatidylglycerophosphatase and protein-tyrosine phosphatase 1 (PTPMT1, Q8WUK0); Cardiolipin synthase (CRLS1, Q9UJA2); Glycerol-3-phosphate acyltransferase

## Genes in the diagram
GPAM

## Metabolites
Coenzyme A; Cytidine monophosphate; Cytidine triphosphate; Dihydroxyacetone phosphate; Glycerol 3-phosphate; Heneicosanoyl-CoA; Hydrogen Ion; Isotridecanoyl-CoA; LysoPA(i-13:0/0:0); NAD; NADH; PG(16:0/16:0); Phosphate; Pyrophosphate; Water

## References
PMID 16678169, PMID 21173190, PMID 22409430, PMID 18238778, PMID 16460752, PMID 24549054, PMID 7772607, PMID 14702039, PMID 17974005